Organism: Bos taurus
Category: Metabolite Pathway / Metabolic
Propagated by homology from SMP0031990

Reactions among these elements:
1. Dihydroxyacetone phosphate + NADH => Glycerol 3-phosphate + NAD; catalysed by Glycerol-3-phosphate dehydrogenase [NAD(+)], cytoplasmic (GPD1)
2. Decanoyl-CoA + Glycerol 3-phosphate => Coenzyme A + LysoPA(10:0/0:0); catalysed by Glycerol-3-phosphate acyltransferase (GNPAT), glycerol-3-phosphate acyltransferase
3. LysoPA(10:0/0:0) + Anteisoheptadecanoyl-CoA => Coenzyme A + PA(10:0/a-17:0); catalysed by 1-Acyl-sn-glycerol-3-phosphate acyltransferase (AGPAT1)
4. PA(10:0/a-17:0) + Water => DG(10:0/a-17:0/0:0) + Phosphate; catalysed by Phosphatidate phosphatase
5. DG(10:0/a-17:0/0:0) + Docosanoyl-CoA => TG(10:0/a-17:0/22:0) + Coenzyme A; catalysed by Diacylglycerol O-acyltransferase

Proteins:
Glycerol-3-phosphate dehydrogenase [NAD(+)], cytoplasmic (GPD1, Q5EA88)

Metabolites:
Anteisoheptadecanoyl-CoA; Coenzyme A; Decanoyl-CoA; DG(10:0/a-17:0/0:0); Dihydroxyacetone phosphate; Docosanoyl-CoA; Glycerol 3-phosphate; Hydrogen Ion; LysoPA(10:0/0:0); NAD; NADH; PA(10:0/a-17:0); Phosphate; TG(10:0/a-17:0/22:0); Water

Summary:
A triglyceride (TG, triacylglycerol, TAG, or triacylglyceride) is an ester derived from glycerol and three fatty acids. Triglycerides are the main constituents of body fat in humans and other animals, as well as vegetable fat. They are also present in the blood to enable the bidirectional transference of adipose fat and blood glucose from the liver, and are a major component of human skin oils. (Wikipedia) De novo biosynthesis of triglycerides is also known as the phosphatidic acid pathway, and it is mainly associated with the liver and adipose tissue. All membrane-localized enzymes are coloured dark green in the image. First, dihydroxyacetone phosphate (or glycerone phosphate) from glycolysis is used by the cytosolic enzyme glycerol-3-phosphate dehydrogenase [NAD(+)] to synthesize sn-glycerol 3-phosphate. Second, the mitochondrial outer membrane enzyme glycerol-3-phosphate acyltransferase esterifies an acyl-group to the sn-1 position of sn-glycerol 3-phosphate to form 1-acyl-sn-glycerol 3-phosphate (lysophosphatidic acid or LPA). The next three steps are localized to the endoplasmic reticulum membrane. The enzyme 1-acyl-sn-glycerol-3-phosphate acyltransferase converts LPA into phosphatidic acid (1,2-diacyl-sn-glycerol 3-phosphate) by esterifying an acyl-group to the sn-2 position of the glycerol backbone. Next, magnesium-dependent phosphatidate phosphatase catalyzes the conversion of phosphatidic acid into diacylglycerol. Last, the enzyme diacylglycerol O-acyltransferase synthesizes triacylglycerol from diacylglycerol and a fatty acyl-CoA.

References:
PMID 16305752, PMID 16276094, PMID 11860120, PMID 19393038, PMID 11827942, PMID 12077321

Pathway: De Novo Triacylglycerol Biosynthesis TG(10:0/a-17:0/22:0) (SMP0158788, PW160457)